Cardiolipin Biosynthesis CL(14:0/i-22:0/i-24:0/25:0) (SMP0204328)

Organism: Homo sapiens
Category: Metabolic

Description
Cardiolipin (CL) is an important component of the inner mitochondrial membrane where it constitutes about 20% of the total lipid composition. It is essential for the optimal function of numerous enzymes that are involved in mitochondrial energy metabolism (Wikipedia). Cardiolipin biosynthesis occurs mainly in the mitochondria, but there also exists an alternative synthesis route for CDP-diacylglycerol that takes place in the endoplasmic reticulum. This second route may supplement this pathway. All membrane-localized enzymes are coloured dark green in the image. First, dihydroxyacetone phosphate (or glycerone phosphate) from glycolysis is used by the cytosolic enzyme glycerol-3-phosphate dehydrogenase [NAD(+)] to synthesize sn-glycerol 3-phosphate. Second, the mitochondrial outer membrane enzyme glycerol-3-phosphate acyltransferase esterifies an acyl-group to the sn-1 position of sn-glycerol 3-phosphate to form 1-acyl-sn-glycerol 3-phosphate (lysophosphatidic acid or LPA). Third, the enzyme 1-acyl-sn-glycerol-3-phosphate acyltransferase converts LPA into phosphatidic acid (PA or 1,2-diacyl-sn-glycerol 3-phosphate) by esterifying an acyl-group to the sn-2 position of the glycerol backbone. PA is then transferred to the inner mitochondrial membrane to continue cardiolipin synthesis. Fourth, magnesium-dependent phosphatidate cytidylyltransferase catalyzes the conversion of PA into CDP-diacylglycerol. Fifth, CDP-diacylglycerol--glycerol-3-phosphate 3-phosphatidyltransferase synthesizes phosphatidylglycerophosphate (PGP). Sixth, phosphatidylglycerophosphatase and protein-tyrosine phosphatase dephosphorylates PGP to form phosphatidylglycerol (PG). Last, cardiolipin synthase catalyzes the synthesis of cardiolipin by transferring a phosphatidyl group from a second CDP-diacylglycerol to PG. It requires a divalent metal cation cofactor.

References
PMID 16678169, PMID 21173190, PMID 22409430, PMID 18238778, PMID 24549054, PMID 7772607, PMID 14702039, PMID 17974005